Cardiolipin Biosynthesis CL(14:1(9Z)/14:1(9Z)/16:0/22:1(13Z)) (SMP0097019, PW098042)

Organism: Drosophila melanogaster
Category: Metabolic

Description:
Cardiolipin (CL) is an important component of the inner mitochondrial membrane where it constitutes about 20% of the total lipid composition. It is essential for the optimal function of numerous enzymes that are involved in mitochondrial energy metabolism (Wikipedia). Cardiolipin biosynthesis occurs mainly in the mitochondria, but there also exists an alternative synthesis route for CDP-diacylglycerol that takes place in the endoplasmic reticulum. This second route may supplement this pathway. All membrane-localized enzymes are coloured dark green in the image. First, dihydroxyacetone phosphate (or glycerone phosphate) from glycolysis is used by the cytosolic enzyme glycerol-3-phosphate dehydrogenase [NAD(+)] to synthesize sn-glycerol 3-phosphate. Second, the mitochondrial outer membrane enzyme glycerol-3-phosphate acyltransferase esterifies an acyl-group to the sn-1 position of sn-glycerol 3-phosphate to form 1-acyl-sn-glycerol 3-phosphate (lysophosphatidic acid or LPA). Third, the enzyme 1-acyl-sn-glycerol-3-phosphate acyltransferase converts LPA into phosphatidic acid (PA or 1,2-diacyl-sn-glycerol 3-phosphate) by esterifying an acyl-group to the sn-2 position of the glycerol backbone. PA is then transferred to the inner mitochondrial membrane to continue cardiolipin synthesis. Fourth, magnesium-dependent phosphatidate cytidylyltransferase catalyzes the conversion of PA into CDP-diacylglycerol. Fifth, CDP-diacylglycerol--glycerol-3-phosphate 3-phosphatidyltransferase synthesizes phosphatidylglycerophosphate (PGP). Sixth, phosphatidylglycerophosphatase and protein-tyrosine phosphatase dephosphorylates PGP to form phosphatidylglycerol (PG). Last, cardiolipin synthase catalyzes the synthesis of cardiolipin by transferring a phosphatidyl group from a second CDP-diacylglycerol to PG. It requires a divalent metal cation cofactor.

Proteins:
Phosphatidate cytidylyltransferase (CdsA-RA, B6IDT4); BcDNA.GH07066 (mino, Q9Y137); 1-acyl-sn-glycerol-3-phosphate acyltransferase (Agpat1, Q9VYJ4); Glycerol-3-phosphate dehydrogenase [NAD(+)], cytoplasmic (Gpdh, Q9VML0); CDP-diacylglycerol--glycerol-3-phosphate 3-phosphatidyltransferase (PL D, Q9VE36); Phosphatidylglycerophosphatase and protein-tyrosine phosphatase 1 (PTPMT1, Q9VCI6); Probable cardiolipin synthase (CMP-forming) (CLS, Q9VBN4)

Metabolites:
CDP-DG(14:1(9Z)/14:1(9Z)); CDP-DG(16:0/22:1(13Z)); CL(14:1(9Z)/14:1(9Z)/16:0/22:1(13Z)); Coenzyme A; Cytidine monophosphate; Cytidine triphosphate; Dihydroxyacetone phosphate; Glycerol 3-phosphate; Hydrogen Ion; LPA(14:1(9Z)/0:0); Myristoleoyl-CoA; NAD; NADH; PA(14:1(9Z)/14:1(9Z)); PG(14:1(9Z)/14:1(9Z)); PGP(14:1(9Z)/14:1(9Z)); Phosphate; Pyrophosphate; Water

Reactions:
1. NADH + Dihydroxyacetone phosphate + Hydrogen Ion => NAD + Glycerol 3-phosphate; catalyst: Glycerol-3-phosphate dehydrogenase [NAD(+)], cytoplasmic (Gpdh)
2. Myristoleoyl-CoA + Glycerol 3-phosphate => Coenzyme A + LPA(14:1(9Z)/0:0); catalyst: BcDNA.GH07066 (mino)
3. Myristoleoyl-CoA + LPA(14:1(9Z)/0:0) => Coenzyme A + PA(14:1(9Z)/14:1(9Z)); catalyst: 1-acyl-sn-glycerol-3-phosphate acyltransferase (Agpat1)
4. Transport: PA(14:1(9Z)/14:1(9Z)) [Mitochondrial Outer Membrane] => PA(14:1(9Z)/14:1(9Z)) [Mitochondrial Inner Membrane]
5. Cytidine triphosphate + PA(14:1(9Z)/14:1(9Z)) => CDP-DG(14:1(9Z)/14:1(9Z)) + Pyrophosphate; catalyst: Phosphatidate cytidylyltransferase (CdsA-RA); EC 2.7.7.41
6. CDP-DG(14:1(9Z)/14:1(9Z)) + Glycerol 3-phosphate => Cytidine monophosphate + PGP(14:1(9Z)/14:1(9Z)); catalyst: CDP-diacylglycerol--glycerol-3-phosphate 3-phosphatidyltransferase (PL D); EC 2.7.8.5
7. Water + PGP(14:1(9Z)/14:1(9Z)) => PG(14:1(9Z)/14:1(9Z)) + Phosphate; catalyst: Phosphatidylglycerophosphatase and protein-tyrosine phosphatase 1 (PTPMT1)
8. CDP-DG(16:0/22:1(13Z)) + PG(14:1(9Z)/14:1(9Z)) => Cytidine monophosphate + CL(14:1(9Z)/14:1(9Z)/16:0/22:1(13Z)); catalyst: Probable cardiolipin synthase (CMP-forming) (CLS)

Linked pathways:
Glycolysis via Dihydroxyacetone phosphate

References:
PMID 21676256, PMID 22409430